One subsystem of Path2Models BMID000000140362, a genome-scale metabolic model of Rhodococcus sp. (strain RHA1): 13 reactions and 106 genes.
The model assigns no subsystems; reactions are grouped by the KEGG pathway of their KEGG reaction, so a group may be only a fragment of its pathway. Arrows are two-way because the pipeline did not curate directions.

1. 4-aminobutanal:NAD+ 1-oxidoreductase, EC 1.2.1.-, 1.2.1.19, 1.2.1.3
   H2O + 4-ammoniobutanal + NAD(+) <-> 2 H(+) + NADH(2-) + 4-aminobutanoate  (intracellular)
   Genes: RHA1_ro00340 or RHA1_ro00395 or RHA1_ro00646 or RHA1_ro02498 or RHA1_ro03066 or RHA1_ro03974 or RHA1_ro04375 or RHA1_ro04663 or RHA1_ro05244 or RHA1_ro06081 or RHA1_ro06111 or RHA1_ro06275 or RHA1_ro06678 or RHA1_ro07077 or RHA1_ro08090 or RHA1_ro08917 or RHA1_ro10302 or RHA1_ro11056 or MetaCyc_GJJ1_5286_MONOMER or MetaCyc_GJJ1_5382_MONOMER

2. 3-Oxopropanoate:NAD+ oxidoreductase (decarboxylating, CoA-acetylating), EC 1.2.1.-, 1.2.1.18, 1.2.1.27
   CoA + 3-oxopropanoate + NAD(+) <-> NADH(2-) + CO(2) + acetyl-CoA(4-)  (intracellular)
   Genes: RHA1_ro01357 or RHA1_ro01542 or RHA1_ro04468 or RHA1_ro04548 or RHA1_ro10225

3. 3-Oxopropanoate:NADP+ oxidoreductase (decarboxylating, CoA-acetylating), EC 1.2.1.-, 1.2.1.18
   CO(2) + acetyl-CoA(4-) + NADPH <-> CoA + 3-oxopropanoate + NADP(+)  (intracellular)
   Genes: RHA1_ro01357 or RHA1_ro01542 or RHA1_ro04468 or RHA1_ro04548 or RHA1_ro10225

4. beta-alanine:2-oxoglutarate aminotransferase, EC 2.6.1.19, 2.6.1.55
   3-oxopropanoate + L-glutamate <-> beta-alanine zwitterion + 2-oxoglutarate  (intracellular)
   Genes: RHA1_ro04469 or RHA1_ro04544 or RHA1_ro05598 or RHA1_ro08620 or RHA1_ro08787 or MetaCyc_GJJ1_7899_MONOMER or MetaCyc_GJJ1_8066_MONOMER or MetaCyc_GJJ1_4541_MONOMER or MetaCyc_GJJ1_5595_MONOMER

5. (R)-Pantoate:beta-alanine ligase (AMP-forming), EC 6.3.2.1
   H(+) + diphosphate(3-) + AMP + (R)-pantothenate <-> beta-alanine zwitterion + ATP + (R)-pantoate  (intracellular)
   Genes: RHA1_ro04415 or MetaCyc_GJJ1_4412_MONOMER

6. L-aspartate 1-carboxy-lyase (beta-alanine-forming), EC 4.1.1.11, 4.1.1.15
   H(+) + L-aspartate(1-) <-> CO(2) + beta-alanine zwitterion  (intracellular)
   Genes: RHA1_ro06016 or RHA1_ro04416 or MetaCyc_GJJ1_4413_MONOMER

7. 3-aminopropanal:NAD+ oxidoreductase, EC 1.2.1.-, 1.2.1.19, 1.2.1.3, 1.2.1.5, 1.2.1.8
   H2O + 3-ammoniopropanal + NAD(+) <-> 2 H(+) + NADH(2-) + beta-alanine zwitterion  (intracellular)
   Genes: RHA1_ro00340 or RHA1_ro00395 or RHA1_ro00646 or RHA1_ro02498 or RHA1_ro03066 or RHA1_ro03974 or RHA1_ro04375 or RHA1_ro04663 or RHA1_ro05244 or RHA1_ro06081 or RHA1_ro06111 or RHA1_ro06275 or RHA1_ro06678 or RHA1_ro07077 or RHA1_ro08090 or RHA1_ro08917 or RHA1_ro10302 or RHA1_ro11056 or RHA1_ro01724

8. L-Alanine:3-oxopropanoate aminotransferase, EC 2.6.1.18
   3-oxopropanoate + L-alanine zwitterion <-> beta-alanine zwitterion + pyruvate  (intracellular)
   Genes: RHA1_ro04469 or RHA1_ro04544 or RHA1_ro05598 or RHA1_ro08620 or RHA1_ro08787

9. S-adenosylmethioninamine:spermidine 3-aminopropyltransferase, EC 2.5.1.16, 2.5.1.22
   H(+) + 5'-S-methyl-5'-thioadenosine + spermine(4+) <-> spermidine(3+) + S-adenosylmethioninaminium  (intracellular)
   Genes: RHA1_ro02313 or RHA1_ro02466

10. Propanoyl-CoA:(acceptor) 2,3-oxidoreductase, EC 1.3.8.7, 1.3.99.3
   H(+) + propionyl-CoA(4-) + FAD <-> H(+) + FADH2 + acryloyl-CoA(4-)  (intracellular)
   Genes: RHA1_ro01504 or RHA1_ro01875 or RHA1_ro01932 or RHA1_ro02214 or RHA1_ro02297 or RHA1_ro02341 or RHA1_ro02696 or RHA1_ro03058 or RHA1_ro03059 or RHA1_ro03093 or RHA1_ro03965 or RHA1_ro04596 or RHA1_ro04636 or RHA1_ro04692 or RHA1_ro04693 or RHA1_ro04748 or RHA1_ro04754 or RHA1_ro05247 or RHA1_ro05713 or RHA1_ro05756 or RHA1_ro05827 or RHA1_ro05896 or RHA1_ro06399 or RHA1_ro06629 or RHA1_ro06682 or RHA1_ro07119 or RHA1_ro08438 or RHA1_ro09029 or RHA1_ro10128 or RHA1_ro10306 or RHA1_ro10307 or RHA1_ro10357

11. 3-Hydroxypropionyl-CoA hydro-lyase, EC 4.2.1.116, 4.2.1.17
   H2O + acryloyl-CoA(4-) <-> 3-hydroxypropanoyl-CoA(4-)  (intracellular)
   Genes: RHA1_ro01538 or RHA1_ro01540 or RHA1_ro01928 or RHA1_ro02286 or RHA1_ro04094 or RHA1_ro04205 or RHA1_ro04249 or RHA1_ro04252 or RHA1_ro04398 or RHA1_ro04652 or RHA1_ro04688 or RHA1_ro05033 or RHA1_ro06453 or RHA1_ro07071 or RHA1_ro09031 or RHA1_ro10312 or RHA1_ro10427

12. R03158, EC 3.1.2.4
   H(+) + CoA + 3-hydroxypropanoate <-> 3-hydroxypropanoyl-CoA(4-) + H2O  (intracellular)
   Genes: RHA1_ro02628 or RHA1_ro03461 or RHA1_ro05319 or RHA1_ro05328 or RHA1_ro05716 or RHA1_ro05820 or RHA1_ro06026 or RHA1_ro07118 or RHA1_ro08141 or RHA1_ro10120 or RHA1_ro11022

13. primary-amine oxidase, EC 1.4.3.21, 1.4.3.22, 1.4.3.6
   H2O + propane-1,3-diamine + dioxygen <-> NH4(+) + hydrogen peroxide + 3-ammoniopropanal  (intracellular)
   Genes: RHA1_ro02608 or RHA1_ro02834 or RHA1_ro05597 or RHA1_ro08476

Genes: RHA1_ro00340, RHA1_ro00395, RHA1_ro00646, RHA1_ro02498, RHA1_ro03066, RHA1_ro03974, RHA1_ro04375, RHA1_ro04663, RHA1_ro05244, RHA1_ro06081, RHA1_ro06111, RHA1_ro06275, RHA1_ro06678, RHA1_ro07077, RHA1_ro08090, RHA1_ro08917, RHA1_ro10302, RHA1_ro11056, MetaCyc_GJJ1_5286_MONOMER, MetaCyc_GJJ1_5382_MONOMER, RHA1_ro02313, RHA1_ro02466, RHA1_ro01504, RHA1_ro01875, RHA1_ro01932, RHA1_ro02214, RHA1_ro02297, RHA1_ro02341, RHA1_ro02696, RHA1_ro03058, RHA1_ro03059, RHA1_ro03093, RHA1_ro03965, RHA1_ro04596, RHA1_ro04636, RHA1_ro04692, RHA1_ro04693, RHA1_ro04748, RHA1_ro04754, RHA1_ro05247, RHA1_ro05713, RHA1_ro05756, RHA1_ro05827, RHA1_ro05896, RHA1_ro06399, RHA1_ro06629, RHA1_ro06682, RHA1_ro07119, RHA1_ro08438, RHA1_ro09029, RHA1_ro10128, RHA1_ro10306, RHA1_ro10307, RHA1_ro10357, RHA1_ro01538, RHA1_ro01540, RHA1_ro01928, RHA1_ro02286, RHA1_ro04094, RHA1_ro04205, RHA1_ro04249, RHA1_ro04252, RHA1_ro04398, RHA1_ro04652, RHA1_ro04688, RHA1_ro05033, RHA1_ro06453, RHA1_ro07071, RHA1_ro09031, RHA1_ro10312, RHA1_ro10427, RHA1_ro01357, RHA1_ro01542, RHA1_ro04468, RHA1_ro04548, RHA1_ro10225, RHA1_ro04469, RHA1_ro04544, RHA1_ro05598, RHA1_ro08620, RHA1_ro08787, MetaCyc_GJJ1_7899_MONOMER, MetaCyc_GJJ1_8066_MONOMER, MetaCyc_GJJ1_4541_MONOMER, MetaCyc_GJJ1_5595_MONOMER, RHA1_ro04415, MetaCyc_GJJ1_4412_MONOMER, RHA1_ro06016, RHA1_ro04416, MetaCyc_GJJ1_4413_MONOMER, RHA1_ro02608, RHA1_ro02834, RHA1_ro05597, RHA1_ro08476, RHA1_ro01724, RHA1_ro02628, RHA1_ro03461, RHA1_ro05319, RHA1_ro05328, RHA1_ro05716, RHA1_ro05820, RHA1_ro06026, RHA1_ro07118, RHA1_ro08141, RHA1_ro10120, RHA1_ro11022

Subsystem: beta-Alanine metabolism